A KEGG organism pathway
Organism: Thamnophis sirtalis (common garter snake) (Eukaryotes > Animals > Reptiles > Squamata)
Derived from the reference map by orthology, which does not show that the pathway is active here.
Only part of this genome's gene assignments is listed here. (part 6 of 12)

Reaction sequence 91 (genes listed for only part of it):
(3) S-Adenosyl-L-homocysteine <=> L-Homocysteine. S-Adenosyl-L-homocysteine + H2O <=> Adenosine + L-Homocysteine (R00192, EC 3.13.2.1). Catalysed by adenosylhomocysteinase: AHCY (106538617), AHCYL1 (106540768), 106556675.
(4) L-Serine + L-Homocysteine <=> L-Cystathionine. Reaction R01290.

Reaction sequence 92 (genes listed for only part of it):
(1) L-Histidine <=> Urocanate. Reaction R01168.
(2) Urocanate <=> 4-Imidazolone-5-propanoate. 4-Imidazolone-5-propanoate <=> Urocanate + H2O (R02914, EC 4.2.1.49). Catalysed by urocanate hydratase: UROC1 (106537795).
(3) 4-Imidazolone-5-propanoate <=> N-Formimino-L-glutamate. 4-Imidazolone-5-propanoate + H2O <=> N-Formimino-L-glutamate (R02288, EC 3.5.2.7). Catalysed by imidazolonepropionase: AMDHD1 (106552107).
(4) N-Formimino-L-glutamate <=> N-Formyl-L-glutamate. Reaction R02286.
(5) N-Formyl-L-glutamate <=> L-Glutamate. Reaction R00525.
  Alternative to steps 4-5: N-Formimino-L-glutamate <=> L-Glutamate. 5-Formiminotetrahydrofolate + L-Glutamate <=> Tetrahydrofolate + N-Formimino-L-glutamate (R02287, EC 2.1.2.5). Catalysed by glutamate formiminotransferase / formiminotetrahydrofolate cyclodeaminase: FTCD (106545383).

Reaction sequence 93 (genes listed for only part of it):
(1) Acetyl-CoA <=> Malonyl-CoA. Reaction R00742.
(2) Malonyl-CoA <=> Malonyl-[acyl-carrier protein]. Malonyl-CoA + Acyl-carrier protein <=> CoA + Malonyl-[acyl-carrier protein] (R01626, EC 2.3.1.39, 2.3.1.85). Catalysed by [acyl-carrier-protein] S-malonyltransferase: MCAT (106537921); fatty acid synthase, animal type: FASN.
(3) From the substrate of step 1: Acetyl-CoA <=> Acetyl-[acyl-carrier protein]. Acetyl-CoA + Acyl-carrier protein <=> CoA + Acetyl-[acyl-carrier protein] (R01624, EC 2.3.1.85). Catalysed by fatty acid synthase, animal type: FASN.
(4) Acetyl-[acyl-carrier protein] + Malonyl-[acyl-carrier protein] <=> Acetoacetyl-[acp]. Reaction R04355 (FASN, OXSM), as in step 1 of reaction sequence 1.

Reaction sequence 94 (genes listed for only part of it):
(1) sn-Glycerol 3-phosphate <=> 1-Acyl-sn-glycerol 3-phosphate. sn-Glycerol 3-phosphate + Acyl-CoA <=> 1-Acyl-sn-glycerol 3-phosphate + CoA (R00851, EC 2.3.1.15). Catalysed by glycerol-3-phosphate O-acyltransferase 1/2: GPAM (106544123); glycerol-3-phosphate O-acyltransferase 3/4: GPAT3 (106547869).
(2) 1-Acyl-sn-glycerol 3-phosphate <=> Phosphatidate. Phosphatidate + CoA <=> 1-Acyl-sn-glycerol 3-phosphate + Acyl-CoA (R02241, EC 2.3.1.51). Catalysed by lysophosphatidate acyltransferase: AGPAT2 (106539506), 106542754, 106551064; lysocardiolipin and lysophospholipid acyltransferase: LCLAT1 (106541663); lysophospholipid acyltransferase 1/2: MBOAT1 (106548846); lysophosphatidic acid acyltransferase / lysophosphatidylinositol acyltransferase: AGPAT4 (106549179), AGPAT3 (106553037); lysophosphatidiate acyltransferase: AGPAT5 (106550389).
(3) Phosphatidate <=> 1,2-Diacyl-sn-glycerol. Phosphatidate + H2O <=> 1,2-Diacyl-sn-glycerol + Orthophosphate (R02239, EC 3.1.3.4). Catalysed by phospholipid phosphatase: PLPP3 (106540415), PLPP1 (106546268); phosphatidate phosphatase LPIN: LPIN2 (106544642), 106544660, LPIN3 (106547634).
(4) 1,2-Diacyl-sn-glycerol <=> Triacylglycerol. Reaction R02251.

Reaction sequence 95 (genes listed for only part of it):
(1) Octanoyl-[acp] <=> [Lipoyl-carrier protein E2]-N6-octanoyl-L-lysine. Octanoyl-[acp] + Lipoyl-carrier protein E2 <=> [Lipoyl-carrier protein E2]-N6-octanoyl-L-lysine + Acyl-carrier protein (R12427, EC 2.3.1.181). Catalysed by lipoyltransferase 1: LIPT1 (106543952).
(2) [Lipoyl-carrier protein E2]-N6-octanoyl-L-lysine <=> Enzyme N6-(dihydrolipoyl)lysine. [Lipoyl-carrier protein E2]-N6-octanoyl-L-lysine + [Fe-S] cluster scaffold protein carrying a [4Fe-4S]2+ cluster + 2 S-Adenosyl-L-methionine + 2 Reduced [2Fe-2S] ferredoxin + 8 H+ <=> Enzyme N6-(dihydrolipoyl)lysine + [Fe-S] cluster scaffold protein + 2 Hydrogen sulfide + 4 Fe2+ + 2 L-Methionine + 2 5'-Deoxyadenosine + 2 Oxidized [2Fe-2S] ferredoxin (R12423, EC 2.8.1.8). Catalysed by lipoyl synthase: 106552597, LIAS (106554480).
(3) From the substrate of step 1: Octanoyl-[acp] <=> [Glycine cleavage system H]-N6-octanoyl-L-lysine. Reaction R12428.
(4) [Glycine cleavage system H]-N6-octanoyl-L-lysine <=> Dihydrolipoylprotein. [Glycine cleavage system H]-N6-octanoyl-L-lysine + [Fe-S] cluster scaffold protein carrying a [4Fe-4S]2+ cluster + 2 S-Adenosyl-L-methionine + 2 Reduced [2Fe-2S] ferredoxin + 8 H+ <=> Dihydrolipoylprotein + [Fe-S] cluster scaffold protein + 2 Hydrogen sulfide + 4 Fe2+ + 2 L-Methionine + 2 5'-Deoxyadenosine + 2 Oxidized [2Fe-2S] ferredoxin (R12424, EC 2.8.1.8). Catalysed by lipoyl synthase: 106552597, LIAS.

Reaction sequence 96 (genes listed for only part of it):
(1) GTP <=> (8S)-3',8-Cyclo-7,8-dihydroguanosine 5'-triphosphate. Reaction R09394.
(2) (8S)-3',8-Cyclo-7,8-dihydroguanosine 5'-triphosphate <=> Precursor Z. Reaction R11372.
(3) Precursor Z <=> Molybdopterin. Precursor Z + 2 Thiocarboxy-[sulfur-carrier protein] <=> Molybdopterin + 2 Sulfur-carrier protein (R09395, EC 2.8.1.12). Catalysed by molybdopterin synthase catalytic subunit: 106548879.
(4) Molybdopterin <=> Adenylated molybdopterin. ATP + Molybdopterin <=> Diphosphate + Adenylated molybdopterin (R09726, EC 2.7.7.75). Catalysed by gephyrin: GPHN (106544071), 106548698.
(5) Adenylated molybdopterin <=> Molybdoenzyme molybdenum cofactor. Adenylated molybdopterin + Molybdate <=> Molybdoenzyme molybdenum cofactor + AMP + H2O (R09735, EC 2.10.1.1). Catalysed by gephyrin: GPHN, 106548698.

Reaction sequence 97 (genes listed for only part of it):
(1) L-Glutamate <=> 4-Aminobutanoate. L-Glutamate <=> 4-Aminobutanoate + CO2 (R00261, EC 4.1.1.15). Catalysed by glutamate decarboxylase: GAD2 (106538557), GAD1 (106546798), 106553984.
(2) 4-Aminobutanoate <=> Succinate semialdehyde. 4-Aminobutanoate + 2-Oxoglutarate <=> Succinate semialdehyde + L-Glutamate (R01648, EC 2.6.1.19). Catalysed by 4-aminobutyrate aminotransferase / (S)-3-amino-2-methylpropionate transaminase: ABAT (106545336).
(3) Succinate semialdehyde <=> Succinate. Reaction R00713 or R00714.

Reaction sequence 98 (genes listed for only part of it):
(1) [Protein]-L-serine <=> (Xyl)1 (Ser)1. UDP-D-xylose + [Protein]-L-serine <=> UDP + G00154 (R05925, EC 2.4.2.26). Catalysed by protein xylosyltransferase: XYLT2 (106546646), XYLT1 (106554032).
(2) (Xyl)1 (Ser)1 <=> (Gal)1 (Xyl)1 (Ser)1. Reaction R05926.
(3) (Gal)1 (Xyl)1 (Ser)1 <=> (Gal)2 (Xyl)1 (Ser)1. UDP-D-galactose + G00155 <=> UDP + G00156 (R05927, EC 2.4.1.134). Catalysed by galactosylxylosylprotein 3-beta-galactosyltransferase: B3GALT6 (106541052).
(4) (Gal)2 (Xyl)1 (Ser)1 <=> (Gal)2 (GlcA)1 (Xyl)1 (Ser)1. Reaction R05928.

Reaction sequence 99 (genes listed for only part of it):
(1) Cholic acid <=> Choloyl-CoA. Reaction R02794.
(2) Choloyl-CoA <=> Taurocholate. Choloyl-CoA + Taurine <=> CoA + Taurocholate (R03720, EC 2.3.1.65). Catalysed by bile acid-CoA:amino acid N-acyltransferase: BAAT.
(3) From the product of step 1: Choloyl-CoA <=> Glycocholate. Choloyl-CoA + Glycine <=> CoA + Glycocholate (R03718, EC 2.3.1.65). Catalysed by bile acid-CoA:amino acid N-acyltransferase: BAAT.

Reaction sequence 100 (genes listed for only part of it):
(1) Phosphatidate <=> CDP-diacylglycerol. CTP + Phosphatidate <=> Diphosphate + CDP-diacylglycerol (R01799, EC 2.7.7.41). Catalysed by phosphatidate cytidylyltransferase: CDS2 (106539637), CDS1 (106548916).
(2) CDP-diacylglycerol <=> Phosphatidylserine. Reaction R01800.
(3) Phosphatidylserine <=> Phosphatidylethanolamine. Phosphatidylserine <=> Phosphatidylethanolamine + CO2 (R02055, EC 4.1.1.65). Catalysed by phosphatidylserine decarboxylase: PISD (106550408).

Further reactions:
  Obtusifoliol <=> 4alpha-Methyl-5alpha-ergosta-8,14,24(28)-trien-3beta-ol. Obtusifoliol + 3 [Reduced NADPH---hemoprotein reductase] + 3 Oxygen <=> 4alpha-Methyl-5alpha-ergosta-8,14,24(28)-trien-3beta-ol + Formate + 3 [Oxidized NADPH---hemoprotein reductase] + 4 H2O (R05731, EC 1.14.14.154). Catalysed by sterol 14alpha-demethylase: CYP51A1.
  4alpha-Methyl-5alpha-ergosta-8,14,24(28)-trien-3beta-ol <=> 4alpha-Methylfecosterol. 4alpha-Methyl-5alpha-ergosta-8,14,24(28)-trien-3beta-ol + NADPH + H+ <=> 4alpha-Methylfecosterol + NADP+ (R07483, EC 1.3.1.70). Catalysed by Delta14-sterol reductase: TM7SF2.
  Delta7-Avenasterol <=> 5-Dehydroavenasterol. Delta7-Avenasterol + 2 Ferrocytochrome b5 + Oxygen + 2 H+ <=> 5-Dehydroavenasterol + 2 Ferricytochrome b5 + 2 H2O (R07486, EC 1.14.19.20). Catalysed by Delta7-sterol 5-desaturase: SC5D.
  Isofucosterol <=> beta-Sitosterol. Isofucosterol + NADPH + H+ <=> beta-Sitosterol + NADP+ (R07488, EC 1.3.1.-). Catalysed by Delta24-sterol reductase: DHCR24.
  Episterol <=> 5-Dehydroepisterol. Episterol + 2 Ferrocytochrome b5 + Oxygen + 2 H+ <=> 5-Dehydroepisterol + 2 Ferricytochrome b5 + 2 H2O (R07491, EC 1.14.19.20). Catalysed by Delta7-sterol 5-desaturase: SC5D.
  24-Methylenecholesterol <=> Campesterol. 24-Methylenecholesterol + NADPH + H+ <=> Campesterol + NADP+ (R07493, EC 1.3.1.-). Catalysed by Delta24-sterol reductase: DHCR24.
  (3S)-Citramalyl-CoA <=> Acetyl-CoA + Pyruvate (R00237, EC 4.1.3.25). Catalysed by (S)-citramalyl-CoA lyase: CLYBL (106554015).
  OPC8-CoA <=> trans-2-Enoyl-OPC8-CoA. OPC8-CoA + FAD <=> trans-2-Enoyl-OPC8-CoA + FADH2 (R07888, EC 1.3.3.6). Catalysed by acyl-CoA oxidase: ACOX3, ACOX1.
  3-Oxo-OPC8-CoA <=> OPC6-CoA. OPC6-CoA + Acetyl-CoA <=> CoA + 3-Oxo-OPC8-CoA (R07891, EC 2.3.1.16). Catalysed by acetyl-CoA acyltransferase 1: ACAA1.
  OPC6-CoA <=> trans-2-Enoyl-OPC6-CoA. OPC6-CoA + FAD <=> trans-2-Enoyl-OPC6-CoA + FADH2 (R07892, EC 1.3.3.6). Catalysed by acyl-CoA oxidase: ACOX3, ACOX1.
  3-Oxo-OPC6-CoA <=> OPC4-CoA. OPC4-CoA + Acetyl-CoA <=> CoA + 3-Oxo-OPC6-CoA (R07895, EC 2.3.1.16). Catalysed by acetyl-CoA acyltransferase 1: ACAA1.
  OPC4-CoA <=> trans-2-Enoyl-OPC4-CoA. OPC4-CoA + FAD <=> trans-2-Enoyl-OPC4-CoA + FADH2 (R07896, EC 1.3.3.6). Catalysed by acyl-CoA oxidase: ACOX3, ACOX1.
  3-Oxo-OPC4-CoA <=> (+)-7-Isojasmonic acid CoA. (+)-7-Isojasmonic acid CoA + Acetyl-CoA <=> CoA + 3-Oxo-OPC4-CoA (R07899, EC 2.3.1.16). Catalysed by acetyl-CoA acyltransferase 1: ACAA1.
  Pyruvate <=> Oxaloacetate. ATP + Pyruvate + HCO3- <=> ADP + Orthophosphate + Oxaloacetate (R00344, EC 6.4.1.1). Catalysed by pyruvate carboxylase: PC (106552172).
  Citrate <=> Acetyl-CoA. ATP + Citrate + CoA <=> ADP + Orthophosphate + Acetyl-CoA + Oxaloacetate (R00352, EC 2.3.3.8). Catalysed by ATP citrate (pro-S)-lyase: ACLY (106538254).
  (2S)-Ethylmalonyl-CoA <=> (2R)-Ethylmalonyl-CoA (R09979, EC 5.1.99.1). Catalysed by methylmalonyl-CoA/ethylmalonyl-CoA epimerase: MCEE.
  2-Oxoglutarate <=> L-Glutamate. L-Glutamate + NADP+ + H2O <=> 2-Oxoglutarate + Ammonia + NADPH + H+ (R00248, EC 1.4.1.3). Catalysed by glutamate dehydrogenase (NAD(P)+): GLUD1 (106543811), 106551782.
  D-Erythrose 4-phosphate + Glycerone phosphate <=> Sedoheptulose 1,7-bisphosphate. Sedoheptulose 1,7-bisphosphate <=> Glycerone phosphate + D-Erythrose 4-phosphate (R01829, EC 4.1.2.13). Catalysed by fructose-bisphosphate aldolase, class I: ALDOA, ALDOB, 106556343.
  Isopentenyl phosphate <=> Isopentenyl diphosphate. ATP + Isopentenyl phosphate <=> ADP + Isopentenyl diphosphate (R10093, EC 2.7.4.26). Catalysed by isopentenyl phosphate kinase: 106539195.
  3-Methyl-2-oxobutanoic acid <=> L-Valine. L-Valine + 2-Oxoglutarate <=> 3-Methyl-2-oxobutanoic acid + L-Glutamate (R01214, EC 2.6.1.42). Catalysed by branched-chain amino acid aminotransferase: BCAT2, BCAT1.
  (S)-3-Methyl-2-oxopentanoic acid <=> L-Isoleucine. L-Isoleucine + 2-Oxoglutarate <=> (S)-3-Methyl-2-oxopentanoic acid + L-Glutamate (R02199, EC 2.6.1.42). Catalysed by branched-chain amino acid aminotransferase: BCAT2, BCAT1.
  D-Glycerate <=> 2-Phospho-D-glycerate. D-Glycerate + ATP <=> 2-Phospho-D-glycerate + ADP (R08572, EC 2.7.1.165). Catalysed by glycerate 2-kinase: GLYCTK (106542513).
  Malonyl-[acp] methyl ester <=> 3-Ketoglutaryl-[acp] methyl ester. Malonyl-[acp] methyl ester + Malonyl-[acyl-carrier protein] <=> 3-Ketoglutaryl-[acp] methyl ester + CO2 + Acyl-carrier protein (R10115, EC 2.3.1.179). Catalysed by 3-oxoacyl-[acyl-carrier-protein] synthase II: OXSM.
  Glutaryl-[acp] methyl ester <=> 3-Ketopimeloyl-[acp] methyl ester. Glutaryl-[acp] methyl ester + Malonyl-[acyl-carrier protein] <=> 3-Ketopimeloyl-[acp] methyl ester + CO2 + Acyl-carrier protein (R10119, EC 2.3.1.179). Catalysed by 3-oxoacyl-[acyl-carrier-protein] synthase II: OXSM.
  Uridine <=> alpha-D-Ribose 1-phosphate. Uridine + Orthophosphate <=> Uracil + alpha-D-Ribose 1-phosphate (R01876, EC 2.4.2.3). Catalysed by uridine phosphorylase: UPP2 (106538739), UPP1 (106542946).
  Riboflavin <=> FMN. ATP + Riboflavin <=> ADP + FMN (R00549, EC 2.7.1.26). Catalysed by riboflavin kinase: RFK (106544734).
  FMN <=> FAD. ATP + FMN <=> Diphosphate + FAD (R00161, EC 2.7.7.2). Catalysed by FAD synthetase: FLAD1 (106548702).
  L-Cystathionine <=> L-Homocysteine. L-Cystathionine + H2O <=> L-Homocysteine + Ammonia + Pyruvate (R01286, EC 4.4.1.13). Catalysed by kynurenine---oxoglutarate transaminase / cysteine-S-conjugate beta-lyase / glutamine---phenylpyruvate transaminase: KYAT3 (106546061).
  L-Homocysteine <=> L-Methionine. 5-Methyltetrahydrofolate + L-Homocysteine <=> Tetrahydrofolate + L-Methionine (R00946, EC 2.1.1.13). Catalysed by 5-methyltetrahydrofolate--homocysteine methyltransferase: MTR (106542423), 106546822.
  Cob(II)yrinate a,c diamide <=> Adenosyl cobyrinate a,c diamide. 2 ATP + 2 Cob(II)yrinate a,c diamide + [Reduced NADPH---hemoprotein reductase] <=> 2 Triphosphate + 2 Adenosyl cobyrinate a,c diamide + [Oxidized NADPH---hemoprotein reductase] (R12184, EC 2.5.1.17). Catalysed by cob(I)alamin adenosyltransferase: MMAB (106557277).
  5-Carboxy-2-pentenoyl-CoA <=> (3S)-3-Hydroxyadipyl-CoA. 5-Carboxy-2-pentenoyl-CoA + H2O <=> (3S)-3-Hydroxyadipyl-CoA (R06942, EC 4.2.1.17). Catalysed by enoyl-CoA hydratase: ECHS1; enoyl-CoA hydratase / 3-hydroxyacyl-CoA dehydrogenase / 3,2-trans-enoyl-CoA isomerase: EHHADH; enoyl-CoA hydratase / long-chain 3-hydroxyacyl-CoA dehydrogenase: HADHA.
  (3S)-3-Hydroxyadipyl-CoA <=> 3-Oxoadipyl-CoA. (3S)-3-Hydroxyadipyl-CoA + NAD+ <=> 3-Oxoadipyl-CoA + NADH + H+ (R06941, EC 1.1.1.35). Catalysed by 3-hydroxyacyl-CoA dehydrogenase: HADH; enoyl-CoA hydratase / 3-hydroxyacyl-CoA dehydrogenase / 3,2-trans-enoyl-CoA isomerase: EHHADH.
  D-Fructose 6-phosphate <=> D-Mannose 6-phosphate. D-Mannose 6-phosphate <=> D-Fructose 6-phosphate (R00772, EC 5.3.1.8). Catalysed by mannose-6-phosphate isomerase: MPI (106549481).
  L-Galactose <=> L-Galactono-1,4-lactone. L-Galactose + NAD+ <=> L-Galactono-1,4-lactone + NADH + H+ (R07675, EC 1.1.1.122). Catalysed by D-threo-aldose 1-dehydrogenase: HSD17B14 (106538707).
  Oxaloacetate <=> L-Aspartate. L-Aspartate + 2-Oxoglutarate <=> Oxaloacetate + L-Glutamate (R00355, EC 2.6.1.1). Catalysed by aspartate aminotransferase, cytoplasmic: GOT1; aspartate aminotransferase, mitochondrial: GOT2.
  Pyruvate <=> L-Alanine. L-Alanine + 2-Oxoglutarate <=> Pyruvate + L-Glutamate (R00258, EC 2.6.1.2). Catalysed by alanine transaminase: GPT (106554518).
  Glycine <=> 5-Aminolevulinate. Succinyl-CoA + Glycine <=> 5-Aminolevulinate + CoA + CO2 (R00830, EC 2.3.1.37). Catalysed by 5-aminolevulinate synthase: ALAS1 (106542516), ALAS2 (106554005).
  (R)-4'-Phosphopantothenoyl-L-cysteine <=> Pantetheine 4'-phosphate. (R)-4'-Phosphopantothenoyl-L-cysteine <=> Pantetheine 4'-phosphate + CO2 (R03269, EC 4.1.1.36). Catalysed by phosphopantothenoylcysteine decarboxylase: PPCDC (106545251).
  Pantetheine 4'-phosphate <=> Dephospho-CoA. ATP + Pantetheine 4'-phosphate <=> Diphosphate + Dephospho-CoA (R03035, EC 2.7.7.3). Catalysed by phosphopantetheine adenylyltransferase / dephospho-CoA kinase: COASY (106541159).
  7,8-Dihydroneopterin 3'-triphosphate <=> 6-Carboxy-5,6,7,8-tetrahydropterin. 7,8-Dihydroneopterin 3'-triphosphate + H2O <=> 6-Carboxy-5,6,7,8-tetrahydropterin + Acetaldehyde + Triphosphate (R09959, EC 4.1.2.50). Catalysed by 6-pyruvoyltetrahydropterin/6-carboxytetrahydropterin synthase: PTS.
  Acetate <=> Acetyl-CoA. ATP + Acetate + CoA <=> AMP + Diphosphate + Acetyl-CoA (R00235, EC 6.2.1.1). Catalysed by acetyl-CoA synthetase: 106543261, ACSS1 (106548577), ACSS2 (106554617).
  2-Oxo-3-hydroxy-4-phosphobutanoate <=> O-Phospho-4-hydroxy-L-threonine. O-Phospho-4-hydroxy-L-threonine + 2-Oxoglutarate <=> 2-Oxo-3-hydroxy-4-phosphobutanoate + L-Glutamate (R05085, EC 2.6.1.52). Catalysed by phosphoserine aminotransferase: PSAT1.
  Pyridoxine phosphate <=> Pyridoxal phosphate. Pyridoxine phosphate + Oxygen <=> Hydrogen peroxide + Pyridoxal phosphate (R00278, EC 1.4.3.5). Catalysed by pyridoxamine 5'-phosphate oxidase: PNPO (106542350).
  Thiamin monophosphate <=> Thiamine. Thiamin monophosphate + H2O <=> Thiamine + Orthophosphate (R02135, EC 3.1.3.1, 3.1.3.2). Catalysed by alkaline phosphatase: ALPL; low molecular weight phosphotyrosine protein phosphatase: ACP1 (106553310).
  Thiamine <=> Thiamin diphosphate. ATP + Thiamine <=> AMP + Thiamin diphosphate (R00619, EC 2.7.6.2). Catalysed by thiamine pyrophosphokinase: TPK1 (106553782).
  L-Tryptophan <=> Tryptamine. L-Tryptophan <=> Tryptamine + CO2 (R00685, EC 4.1.1.105, 4.1.1.28). Catalysed by aromatic-L-amino-acid/L-tryptophan decarboxylase: DDC.
  2-trans,6-trans-Farnesal <=> Farnesoic acid. 2-trans,6-trans-Farnesal + NAD+ + H2O <=> Farnesoic acid + NADH + H+ (R08146, EC 1.2.1.3). Catalysed by aldehyde dehydrogenase (NAD+): ALDH16A1, ALDH3A2, ALDH2.
  5-Hydroxyisourate <=> 5-Hydroxy-2-oxo-4-ureido-2,5-dihydro-1H-imidazole-5-carboxylate. 5-Hydroxyisourate + H2O <=> 5-Hydroxy-2-oxo-4-ureido-2,5-dihydro-1H-imidazole-5-carboxylate (R06601, EC 3.5.2.17). Catalysed by 5-hydroxyisourate hydrolase: 106537631.
  L-Threonine <=> 2-Oxobutanoate. L-Threonine <=> 2-Oxobutanoate + Ammonia (R00996, EC 4.3.1.19). Catalysed by threonine dehydratase: 106548560.
  L-Cystathionine <=> L-Cysteine. L-Cystathionine + H2O <=> L-Cysteine + Ammonia + 2-Oxobutanoate (R01001, EC 4.4.1.1). Catalysed by cystathionine gamma-lyase: CTH (106548173).
  L-Tyrosine <=> Tyramine. L-Tyrosine <=> Tyramine + CO2 (R00736, EC 4.1.1.28). Catalysed by aromatic-L-amino-acid/L-tryptophan decarboxylase: DDC.
  Ammonia <=> L-Glutamine. ATP + L-Glutamate + Ammonia <=> ADP + Orthophosphate + L-Glutamine (R00253, EC 6.3.1.2). Catalysed by glutamine synthetase: GLUL (106547127), 106556132.
  (2R)-3-Sulfolactate <=> 3-Sulfopyruvate. (2R)-3-Sulfolactate + NAD+ <=> 3-Sulfopyruvate + NADH + H+ (R07136, EC 1.1.1.37). Catalysed by malate dehydrogenase: MDH1; malate dehydrogenase: MDH2.
  N-Acetylornithine <=> L-Ornithine. N-Acetylornithine + H2O <=> Acetate + L-Ornithine (R00669, EC 3.5.1.14). Catalysed by aminoacylase: ACY1 (106557154).
  L-Aspartate <=> beta-Alanine. L-Aspartate <=> beta-Alanine + CO2 (R00489, EC 4.1.1.11, 4.1.1.15). Catalysed by glutamate decarboxylase: GAD2, GAD1, 106553984; sulfinoalanine decarboxylase / aspartate 1-decarboxylase: CSAD (106539841), GADL1 (106546343).
  Pantothenate <=> D-4'-Phosphopantothenate. ATP + Pantothenate <=> ADP + D-4'-Phosphopantothenate (R03018, EC 2.7.1.33). Catalysed by type II pantothenate kinase: PANK3 (106544375), PANK2 (106547806), PANK4 (106549109).
  Dephospho-CoA <=> CoA. ATP + Dephospho-CoA <=> ADP + CoA (R00130, EC 2.7.1.24). Catalysed by phosphopantetheine adenylyltransferase / dephospho-CoA kinase: COASY.
  Acetoacetate <=> (R)-3-Hydroxybutanoate. (R)-3-Hydroxybutanoate + NAD+ <=> Acetoacetate + NADH + H+ (R01361, EC 1.1.1.30). Catalysed by 3-hydroxybutyrate dehydrogenase: BDH1 (106551585).
  L-Serine <=> Pyruvate. L-Serine <=> Pyruvate + Ammonia (R00220, EC 4.3.1.19). Catalysed by threonine dehydratase: 106548560.
  Spermine <=> 3-Aminopropanal. Spermine + Oxygen + H2O <=> Spermidine + 3-Aminopropanal + Hydrogen peroxide (R09076, EC 1.5.3.16). Catalysed by spermine oxidase: SMOX (106540406).
  3-Aminopropanal <=> beta-Alanine. 3-Aminopropanal + NAD+ + H2O <=> beta-Alanine + NADH + H+ (R00904, EC 1.2.1.3, 1.2.1.5). Catalysed by aldehyde dehydrogenase (NAD+): ALDH16A1, ALDH3A2, ALDH2; aldehyde dehydrogenase (NAD(P)+): 106538896, ALDH3B1 (106538897); aldehyde dehydrogenase family 9 member A1: ALDH9A1; aldehyde dehydrogenase family 7 member A1: ALDH7A1.
  dTDP-glucose <=> dTDP-4-oxo-6-deoxy-D-glucose. dTDP-glucose <=> dTDP-4-oxo-6-deoxy-D-glucose + H2O (R06513, EC 4.2.1.46). Catalysed by dTDP-glucose 4,6-dehydratase: TGDS (106554663).
  N-Acetyl-alpha-D-galactosamine 1-phosphate <=> UDP-N-acetyl-D-galactosamine. UTP + N-Acetyl-alpha-D-galactosamine 1-phosphate <=> Diphosphate + UDP-N-acetyl-D-galactosamine (R10183, EC 2.7.7.83). Catalysed by UDP-N-acetylglucosamine/UDP-N-acetylgalactosamine diphosphorylase: UAP1L1, UAP1.
  11-Deoxycorticosterone <=> Corticosterone. 11-Deoxycorticosterone + 2 Reduced ferredoxin + Oxygen + 2 H+ <=> Corticosterone + 2 Oxidized ferredoxin + H2O (R03851, EC 1.14.15.4). Catalysed by steroid 11beta-monooxygenase: 106545562.
  Glycerone <=> Glycerone phosphate. ATP + Glycerone <=> ADP + Glycerone phosphate (R01011, EC 2.7.1.29). Catalysed by triose/dihydroxyacetone kinase / FAD-AMP lyase (cyclizing): TKFC (106550283).
  L-Arginine <=> Agmatine. L-Arginine <=> Agmatine + CO2 (R00566, EC 4.1.1.19). Catalysed by arginine decarboxylase: AZIN2 (106555399).
  (S)-Malate <=> Pyruvate + CO2. (S)-Malate + NADP+ <=> Pyruvate + CO2 + NADPH + H+ (R00216, EC 1.1.1.40). Catalysed by malate dehydrogenase (oxaloacetate-decarboxylating)(NADP+): ME3 (106546472), ME1 (106549277).
  Sulfate <=> Adenylyl sulfate. ATP + Sulfate <=> Diphosphate + Adenylyl sulfate (R00529, EC 2.7.7.4). Catalysed by 3'-phosphoadenosine 5'-phosphosulfate synthase: PAPSS1 (106553902), PAPSS2 (106555283).
  Adenylyl sulfate <=> 3'-Phosphoadenylyl sulfate. ATP + Adenylyl sulfate <=> ADP + 3'-Phosphoadenylyl sulfate (R00509, EC 2.7.1.25). Catalysed by 3'-phosphoadenosine 5'-phosphosulfate synthase: PAPSS1, PAPSS2.
  UDP-alpha-D-galactose <=> UDP-glucose. UDP-glucose <=> UDP-alpha-D-galactose (R00291, EC 5.1.3.2). Catalysed by UDP-glucose 4-epimerase: GALE (106544058).
  2,5-Dioxopentanoate <=> 2-Oxoglutarate. 2,5-Dioxopentanoate + NADP+ + H2O <=> 2-Oxoglutarate + NADPH + H+ (R00264, EC 1.2.1.3). Catalysed by aldehyde dehydrogenase (NAD+): ALDH16A1, ALDH3A2, ALDH2.
  Phenylpyruvate <=> L-Phenylalanine. L-Phenylalanine + 2-Oxoglutarate <=> Phenylpyruvate + L-Glutamate (R00694, EC 2.6.1.1, 2.6.1.5). Catalysed by tyrosine aminotransferase: TAT; aspartate aminotransferase, cytoplasmic: GOT1; aspartate aminotransferase, mitochondrial: GOT2.
  alpha-D-Glucose 6-phosphate <=> D-Glucose 1-phosphate. D-Glucose 1-phosphate <=> alpha-D-Glucose 6-phosphate (R00959, EC 5.4.2.2). Catalysed by phosphoglucomutase: PGM1; phosphoglucomutase / phosphopentomutase: PGM2 (106554452).
  Dihydrolipoylprotein <=> Enzyme N6-(dihydrolipoyl)lysine. Dihydrolipoylprotein + Lipoyl-carrier protein E2 <=> Glycine cleavage system H + Enzyme N6-(dihydrolipoyl)lysine (R12432, EC 2.3.1.204). Catalysed by lipoyltransferase 1: LIPT1.
  L-Glutamate 5-semialdehyde <=> L-Glutamate. L-Glutamate 5-semialdehyde + NADP+ + H2O <=> L-Glutamate + NADPH + H+ (R13148, EC 1.2.1.88). Catalysed by 1-pyrroline-5-carboxylate dehydrogenase: ALDH4A1 (106544891).
  D-Mannose 6-phosphate <=> 3-Deoxy-D-glycero-D-galacto-non-2-ulopyranosonate 9-phosphate. Phosphoenolpyruvate + D-Mannose 6-phosphate + H2O <=> 3-Deoxy-D-glycero-D-galacto-non-2-ulopyranosonate 9-phosphate + Orthophosphate (R11439, EC 2.5.1.132). Catalysed by sialic acid synthase: NANS.
  3-Deoxy-D-glycero-D-galacto-non-2-ulopyranosonate <=> CMP-3-deoxy-D-glycero-D-galacto-non-2-ulopyranosonate. CTP + 3-Deoxy-D-glycero-D-galacto-non-2-ulopyranosonate <=> Diphosphate + CMP-3-deoxy-D-glycero-D-galacto-non-2-ulopyranosonate (R11441, EC 2.7.7.92). Catalysed by N-acylneuraminate/3-deoxy-D-glycero-D-galacto-nononate cytidylyltransferase: CMAS.
  UDP-glucuronate <=> UDP-D-xylose. UDP-glucuronate <=> UDP-D-xylose + CO2 (R01384, EC 4.1.1.35). Catalysed by UDP-glucuronate decarboxylase: UXS1 (106547105).
  myo-Inositol <=> D-Glucuronate. myo-Inositol + Oxygen <=> D-Glucuronate + H2O (R01184, EC 1.13.99.1). Catalysed by inositol oxygenase: MIOX (106555653).
  N-Acetyl-D-glucosamine <=> N-Acetyl-D-glucosamine 6-phosphate. ATP + N-Acetyl-D-glucosamine <=> ADP + N-Acetyl-D-glucosamine 6-phosphate (R01201, EC 2.7.1.59). Catalysed by N-acetylglucosamine kinase: NAGK (106550667).
  L-Ornithine <=> Putrescine. L-Ornithine <=> Putrescine + CO2 (R00670, EC 4.1.1.17). Catalysed by ornithine decarboxylase: ODC1 (106556398).
  Lc3Cer <=> Paragloboside. UDP-D-galactose + Lc3Cer <=> UDP + Paragloboside (R05977, EC 2.4.1.275, 2.4.1.-). Catalysed by beta-1,4-galactosyltransferase 1: B4GALT1; beta-1,4-galactosyltransferase 2: B4GALT2; beta-1,4-galactosyltransferase 3: 106544528, 106549006, B4GALT3; beta-1,4-galactosyltransferase 4: B4GALT4 (106549008).
  Hexadecanoic acid <=> Palmitoyl-CoA. ATP + Hexadecanoic acid + CoA <=> AMP + Palmitoyl-CoA + Diphosphate (R01280, EC 6.2.1.3). Catalysed by long-chain-fatty-acid---CoA ligase: ACSL6 (106537764), ACSL3 (106543872), ACSL5 (106544122), ACSL4 (106548514); long-chain-fatty-acid---CoA ligase: ACSBG1 (106548921), ACSBG2 (106556325).
  Ubiquinone + NADH + H+ => Ubiquinol + NAD+. Ubiquinone + NADH + H+ + 4 H+ <=> Ubiquinol + NAD+ + 4 H+ (R11945, EC 7.1.1.2). Catalysed by NADH dehydrogenase (ubiquinone) Fe-S protein 1: NDUFS1 (106544627), 106556449; NADH dehydrogenase (ubiquinone) Fe-S protein 2: NDUFS2 (106556272); NADH dehydrogenase (ubiquinone) Fe-S protein 3: NDUFS3 (106540125); NADH dehydrogenase (ubiquinone) Fe-S protein 7: NDUFS7 (106551955); NADH dehydrogenase (ubiquinone) Fe-S protein 8: NDUFS8 (106538903); NADH dehydrogenase (ubiquinone) flavoprotein 1: NDUFV1 (106546213); NADH dehydrogenase (ubiquinone) flavoprotein 2: NDUFV2 (106553521).
  Ubiquinone + Succinate <=> Ubiquinol + Fumarate (R13223, EC 1.3.5.1). Catalysed by succinate dehydrogenase (ubiquinone) flavoprotein subunit: SDHA; succinate dehydrogenase (ubiquinone) iron-sulfur subunit: SDHB.
  D-Ribose 5-phosphate <=> 5-Phospho-alpha-D-ribose 1-diphosphate. ATP + D-Ribose 5-phosphate <=> AMP + 5-Phospho-alpha-D-ribose 1-diphosphate (R01049, EC 2.7.6.1). Catalysed by ribose-phosphate pyrophosphokinase: PRPS1 (106549445), PRPS2 (106557431).
  (Glc)3 (GlcNAc)2 (Man)9 (PP-Dol)1 + Protein asparagine <=> Dolichyl diphosphate + (Glc)3 (GlcNAc)2 (Man)9 (Asn)1. Protein asparagine + G00008 <=> Dolichyl diphosphate + G00009 (R05976, EC 2.4.99.18). Catalysed by dolichyl-diphosphooligosaccharide---protein glycosyltransferase subunit 4: OST4 (106550080); dolichyl-diphosphooligosaccharide---protein glycosyltransferase: STT3B (106538341), STT3A (106552216), 106553807; dolichyl-diphosphooligosaccharide---protein glycosyltransferase subunit 1 (ribophorin I): RPN1 (106546753); dolichyl-diphosphooligosaccharide---protein glycosyltransferase subunit 2 (ribophorin II): RPN2 (106551376); dolichyl-diphosphooligosaccharide---protein glycosyltransferase subunit DDOST/WBP1: DDOST (106551670).
  ADP + Orthophosphate <=> ATP + H2O. ATP + H2O <=> ADP + Orthophosphate (R00086, EC 3.6.1.15, 3.6.1.5). Catalysed by apyrase: ENTPD1 (106537856), ENTPD3 (106545487), ENTPD8 (106550196); nucleoside-triphosphatase: NTPCR (106541825).
  Malonyl-[acyl-carrier protein] + Hexadecanoyl-[acp] <=> 3-Oxostearoyl-[acp]. Hexadecanoyl-[acp] + Malonyl-[acyl-carrier protein] <=> 3-Oxostearoyl-[acp] + Acyl-carrier protein + CO2 (R07762, EC 2.3.1.179, 2.3.1.199). Catalysed by 3-oxoacyl-[acyl-carrier-protein] synthase II: OXSM; elongation of very long chain fatty acids protein 6: ELOVL6 (106555129).
  Tetradecanoyl-[acp] <=> Tetradecanoic acid. Tetradecanoyl-[acp] + H2O <=> Acyl-carrier protein + Tetradecanoic acid (R08159, EC 3.1.2.14). Catalysed by fatty acid synthase, animal type: FASN.
  Hexadecanoyl-[acp] <=> Hexadecanoic acid. Hexadecanoyl-[acp] + H2O <=> Acyl-carrier protein + Hexadecanoic acid (R01706, EC 2.3.1.85). Catalysed by fatty acid synthase, animal type: FASN.
  Hexadecanoic acid <=> Palmitoyl-CoA. Palmitoyl-CoA + H2O <=> CoA + Hexadecanoic acid (R01274, EC 3.1.2.2, 3.1.2.22). Catalysed by acyl-coenzyme A thioesterase 1/2/4: 106541789; palmitoyl-protein thioesterase: PPT1 (106544227); acyl-coenzyme A thioesterase 7: ACOT7 (106549354).
  Links Retinyl palmitate and Hexadecanoic acid + Retinol. Retinyl palmitate + H2O <=> Retinol + Hexadecanoic acid (R02368, EC 3.1.1.-). Catalysed by patatin-like phospholipase domain-containing protein 4: PNPLA4 (106541943).
  Retinol <=> Retinal. Retinol + NAD+ <=> Retinal + NADH + H+ (R02124, EC 1.1.1.1, 1.1.1.105). Catalysed by S-(hydroxymethyl)glutathione dehydrogenase / alcohol dehydrogenase: 106556012; 17beta-estradiol 17-dehydrogenase / all-trans-retinol dehydrogenase (NAD+) / 3alpha(17beta)-hydroxysteroid dehydrogenase (NAD+): HSD17B6; alcohol dehydrogenase 1/7: 106540716, 106540717, 106540718, 106549700; all-trans-retinol dehydrogenase (NAD+): SDR16C5 (106540515); dehydrogenase/reductase SDR family member 7C: DHRS7C (106539589), DHRS7C (106541754).
  Retinal <=> Retinoate. Retinal + NAD+ + H2O <=> Retinoate + NADH + H+ (R02123, EC 1.2.1.36). Catalysed by retinal dehydrogenase: ALDH1A2 (106542885), ALDH1A1 (106545343).

This pathway is Metabolic pathways - Thamnophis sirtalis (common garter snake).
KEGG pathway tsr01100
